Purine catabolism in Streptococcus agalactiae GB00653
Subsystem of AGORA2 Streptococcus agalactiae GB00653, a genome-scale metabolic model of Streptococcus agalactiae GB00653, version 2.01. It holds 14 reactions and 16 genes.

1. 5aizc decarboxylase (5AIZCDC), EC 4.1.1.21
   5-amino-1-(5-phospho-D-ribosyl)imidazole-4-carboxylate + H+ => 5-amino-1-(5-phospho-D-ribosyl)imidazole + CO2  (cytosol)
   Genes: (SAG0336_RS119740 and SAG0336_RS119745) or SAG0336_RS119740 or SAG0336_RS119745

2. 5-Hydroxyisourate amidohydrolase (5HISAH)
   5-Hydroxyisourate + H2O <=> 5-Hydroxy-2-oxo-4-ureido-2,5-dihydro-1H-imidazole-5-carboxylate + H+  (cytosol)
   Genes: WP_029663913.1 or SAG0336_RS111970

3. Adenosine Deaminase (ADA), EC 3.5.4.4
   Adenosine + H2O + H+ => Inosine + Ammonium  (cytosol)
   Genes: SAG0336_RS115515 or WP_000189639.1

4. Purine-Nucleoside Phosphorylase (Inosine) (PUNP5), EC 2.4.2.1, 2.4.2.15
   Inosine + phosphate <=> Hypoxanthine + alpha-D-Ribose 1-phosphate  (cytosol)
   Genes: (SAG0336_RS112640 or SAG0336_RS112630) or (WP_000173383.1 or deoD)

5. Purine-Nucleoside Phosphorylase (Deoxyinosine) (PUNP6), EC 2.4.2.1, 2.4.2.4
   Deoxyinosine + phosphate <=> 2-Deoxy-D-ribose 1-phosphate + Hypoxanthine  (cytosol)
   Genes: (SAG0336_RS112630 or SAG0336_RS112640) or (deoD or WP_000173383.1)

6. Purine-Nucleoside Phosphorylase (Deoxyadenosine) (PUNP2), EC 2.4.2.1
   2-deoxyadenosine + phosphate <=> 2-Deoxy-D-ribose 1-phosphate + Adenine  (cytosol)
   Genes: (SAG0336_RS112640 or SAG0336_RS112630) or (deoD or WP_000173383.1)

7. Purine-Nucleoside Phosphorylase (Deoxyguanosine) (PUNP4), EC 2.4.2.1, 2.4.2.4
   Deoxyguanosine + phosphate <=> 2-Deoxy-D-ribose 1-phosphate + Guanine  (cytosol)
   Genes: (SAG0336_RS112640 or SAG0336_RS112630) or (deoD or WP_000173383.1)

8. Guanine Deaminase (GUAD), EC 3.5.4.3
   Guanine + H2O + H+ => Ammonium + Xanthine  (cytosol)
   Genes: SAG0336_RS115515 or WP_000189639.1

9. Xanthine hydrolysis (XNTHNH)
   H2O + Xanthine <=> 5-Ureido-4-imidazole carboxylate + H+  (cytosol)
   Genes: SAG0336_RS120705

10. xanthine phosphoribosyltransferase (XPPT), EC 2.4.2.22, 2.4.2.8
   5-Phospho-alpha-D-ribose 1-diphosphate + Xanthine => Diphosphate + Xanthosine 5-phosphate  (cytosol)
   Genes: (SAG0336_RS119395 or hpt) or (QOR44_RS05425 or SAG0336_RS112145)

11. Purine-Nucleoside Phosphorylase (Guanosine) (PUNP3), EC 2.4.2.1, 2.4.2.15
   Guanosine + phosphate <=> Guanine + alpha-D-Ribose 1-phosphate  (cytosol)
   Genes: (SAG0336_RS112630 or SAG0336_RS112640) or (WP_000173383.1 or deoD)

12. Purine nucleoside:orthophosphate ribosyltransferase (PNSDOPRT)
   Nebularine + phosphate <=> Purine + alpha-D-Ribose 1-phosphate  (cytosol)
   Genes: WP_000173383.1 or deoD

13. N-Formiminoglycine hydroxylase (FGLYH)
   N-Formimidoylglycine <=> 4-Imidazolone + H2O + H+  (cytosol)
   Genes: SAG0336_RS120705

14. 5-Nucleotidase (IMP) (NTD11), EC 3.1.3.5, 3.1.3.99
   H2O + IMP => Inosine + phosphate  (cytosol)
   Genes: SAG0336_RS121860

Genes: SAG0336_RS119740, SAG0336_RS119745, WP_029663913.1, SAG0336_RS111970, SAG0336_RS115515, WP_000189639.1, SAG0336_RS120705, SAG0336_RS121860, WP_000173383.1, deoD, SAG0336_RS112640, SAG0336_RS112630, SAG0336_RS119395, hpt, QOR44_RS05425, SAG0336_RS112145